One subsystem of fwgem Ectocarpus sp6 SP, a genome-scale metabolic model of Ectocarpus: 3 reactions and 12 genes.

reaction | equation | compartment | EC | gene rule | PMID
beta-D-Glucose 6-phosphate ketol-isomerase | α-D-glucose 6-phosphate ⇌ β-D-fructofuranose 6-phosphate | cytosol | - | (Ecto_sp6_S_contig276_8315_1 and Ecto_sp6_S_contig8_16970_1) or (Ecto_sp6_S_contig171_5008_1 and Ecto_sp6_S_contig145_3831_1 and Ecto_sp6_S_contig291_8710_1) or (Ecto_sp6_S_contig145_3831_1 and Ecto_sp6_S_contig291_8710_1) or (Ecto_sp6_S_contig171_5008_1) or (Ecto_sp6_S_contig291_8709_1) | -
D-fructose-6-phosphate amidotransferase | β-D-fructofuranose 6-phosphate + L-glutamine ⇌ D-glucosamine 6-phosphate + L-glutamate | cytosol | - | (Ecto_sp6_S_contig13_2650_1) or (Ecto_sp6_S_contig47_12760_1) or (Ecto_sp6_S_contig97_18692_1) or (Ecto_sp6_S_contig13_2650_1 and Ecto_sp6_S_contig47_12760_1) | -
RXN-13760 | UTP + N-acetyl-α-D-galactosamine 1-phosphate + H+ → diphosphate + UDP-N-acetyl-α-D-galactosamine | cytosol | - | (Ecto_sp6_S_contig98_18805_1) or (Ecto_sp6_S_contig173_5026_1) or (Ecto_sp6_S_contig6_14558_1) | -

Genes: Ecto_sp6_S_contig13_2650_1, Ecto_sp6_S_contig47_12760_1, Ecto_sp6_S_contig97_18692_1, Ecto_sp6_S_contig276_8315_1, Ecto_sp6_S_contig8_16970_1, Ecto_sp6_S_contig171_5008_1, Ecto_sp6_S_contig145_3831_1, Ecto_sp6_S_contig291_8710_1, Ecto_sp6_S_contig291_8709_1, Ecto_sp6_S_contig98_18805_1, Ecto_sp6_S_contig173_5026_1, Ecto_sp6_S_contig6_14558_1

Subsystem: UDP-N-acetyl-D-galactosamine biosynthesis III